One subsystem of AGORA2 Streptococcus pneumoniae GA16242, a genome-scale metabolic model of Streptococcus pneumoniae GA16242, version 2.01: 156 reactions and 107 genes.

1. Demand for ATP, Cytosolic
   ATP + H2O -> ADP + H+ + phosphate  (cytosol)
   MetaNetX MNXR892

2. DNA replication
   -> DNA replication  (cytosol)
   Genes: SPAR39_RS08860 and SPAR39_RS10120 and unknown genes and SPAR39_RS06910 and SPAR39_RS08635 and SPAR39_RS08055 and SPAR39_RS08270 and SPAR39_RS08130 and SPAR39_RS07170 and (SPAR39_RS10985 or SPAR39_RS03285) and SPAR39_RS08785 and SPAR39_RS11120 and SPAR39_RS08250 and unknown gene and SPAR39_RS11675 and SPAR39_RS06690 and SPAR39_RS07320 and SPAR39_RS11680 and SPAR39_RS07110 and SPAR39_RS13710 and SPAR39_RS13705 and SPAR39_RS07100

3. Protein biosynthesis
   -> Protein biosynthesis  (cytosol)
   Genes: SPAR39_RS13560 and SPAR39_RS04285 and SPAR39_RS05875 and SPAR39_RS07645 and SPAR39_RS06445 and SPAR39_RS12850 and SPAR39_RS13000 and SPAR39_RS07650 and (SPAR39_RS12480 or SPAR39_RS13190 or SPAR39_RS07705) and SPAR39_RS09530 and SPAR39_RS05815 and SPAR39_RS04275 and SPAR39_RS13630 and SPAR39_RS07020 and SPAR39_RS09400 and SPAR39_RS04420 and SPAR39_RS06810 and SPAR39_RS12890 and SPAR39_RS03655 and SPAR39_RS04310 and SPAR39_RS04495 and SPAR39_RS05275 and SPAR39_RS04260 and SPAR39_RS10125 and SPAR39_RS04490 and SPAR39_RS05270 and SPAR39_RS11115 and unknown gene and SPAR39_RS13085 and SPAR39_RS06735 and SPAR39_RS09255 and SPAR39_RS04235 and SPAR39_RS10130 and SPAR39_RS04250 and SPAR39_RS05930 and SPAR39_RS06105 and SPAR39_RS09820 and SPAR39_RS04220 and SPAR39_RS04305 and SPAR39_RS04195 and SPAR39_RS04185 and SPAR39_RS04230 and SPAR39_RS13525 and unknown gene and SPAR39_RS08215 and SPAR39_RS04610 and SPAR39_RS05290 and SPAR39_RS04245 and SPAR39_RS09260 and SPAR39_RS04315 and SPAR39_RS12340 and SPAR39_RS05265 and SPAR39_RS04325 and SPAR39_RS04190 and SPAR39_RS04215 and SPAR39_RS04280 and SPAR39_RS09815 and unknown gene and SPAR39_RS04265 and SPAR39_RS05140 and SPAR39_RS10715 and SPAR39_RS10540 and SPAR39_RS13185 and SPAR39_RS04615 and SPAR39_RS04205 and SPAR39_RS09035 and SPAR39_RS04210 and SPAR39_RS09005 and SPAR39_RS04255 and SPAR39_RS10115 and SPAR39_RS13755 and SPAR39_RS04200 and SPAR39_RS04240 and SPAR39_RS10560 and SPAR39_RS04225 and SPAR39_RS04270 and SPAR39_RS08225

4. RNA transcription
   -> RNA transcription  (cytosol)
   Genes: SPAR39_RS08790 and unknown gene and SPAR39_RS06755 and SPAR39_RS10195 and SPAR39_RS08670 and unknown gene and SPAR39_RS05740 and SPAR39_RS04320 and SPAR39_RS08060 and SPAR39_RS12635 and SPAR39_RS12185 and unknown gene and SPAR39_RS12180

Boundary reactions, cytosol, leaves the system: 4-Hydroxy-benzyl alcohol; 5-deoxyribose; 5-Methylthio-D-ribose; Hydroquinone; Sodium; Ubiquinol-8; teichuronic acid (GlcA + GalNac, 45 repeating unit).

Boundary reactions, cytosol, both ways: 4,5-dihydroxy-2,3-pentanedione; Produced biomass; Peptidoglycan polymer (n-1 subunits).

Boundary reactions, extracellular space, both ways: meso-2,6-Diaminoheptanedioate; 4-Aminobenzoate; 4-Amino-5-hydroxymethyl-2-methylpyrimidine; 7-Aminoclonazepam; Tyr-194 of apo-glycogenin protein (primer for glycogen synthesis); Acetate; Acetaldehyde; N-acetyl-D-glucosamine; N-acetylneuraminate; Adenine; Adenosylcobalamin; L-alanine; L-alanyl-L-aspartate; L-alanyl-L-glutamine; L-alanyl-L-glutamate; L-alanylglycine; L-alanyl-L-histidine; L-alanyl-L-leucine; L-alanyl-L-threonine; 7-Amino Nitrozepam; L-arabinose; Arbutin; L-arginine; L-asparagine; L-aspartate; Biotin; calcium(2+); Cadmium; cellobiose; L-cysteinylglycine; Chloramphenicol; Chloride; Carbon dioxide; Co2+; Cu2+; L-cysteine; Clonazepam; Gemcitabine; 2,2-Difluorodeoxyuridine; Ethanol; formaldehyde; Fe2+; Fe3+; Folate; Formate; D-Fructose; D-Galactose; galactitol; D-Glucosamine; glycolaldehyde; D-glucose; D-glucuronate; L-glutamine; L-glutamate; Glycine; Glycyl-L-asparagine; Glycyl-L-aspartate; glycine betaine; Glycerol; Gly-Cys; Glycyl-L-glutamine; Glycyl-L-glutamate; glycogen, structure 2 (glycogenin-1,6-{7[1,4-Glc], 4[1,4-Glc]}); glycogen, structure 4 (glycogenin-1,6-{2[1,4-Glc], [1,4-Glc]}); glycogen, structure 5 (glycogenin-2[1,4-Glc]); Glycylleucine; Glycyl-L-methionine; Glycylphenylalanine; Glycylproline; Glycyl-L-tyrosine; proton; Water; hyaluronan; hyaluronan degradation product 1; hyaluronan biosynthesis, precursor 1; Hg2+; L-histidine; L-isoleucine; Chicory inulin; potassium; Kestose (2 fru, 1 glc inulin-type fructo-oligosaccharide); Kestopentaose (4 fru, 1 glc inulin-type fructo-oligosaccharide); Kestotetraose (3 fru, 1 glc inulin-type fructo-oligosaccharide); L-lactate; Lactulose; Lactose; L-leucine; L-lysine; Maltose; Maltohexaose; maltotriose; D-Mannose; mannotriose (beta-1,4); D-Methionine; L-methionine; L-methionyl-L-alanine; L-methionine-R-sulfoxide; L-Methionine Sulfoxide; magnesium; Mn2+; D-Mannitol; Menaquinone 7; Sodium; Nicotinate; Nicotinamide; Nitrosochloramphenicol; Ammonium; NMN; Nitrate; Nitrazepam, Benzalin, Neozepam; O2; Ornithine; Lead; L-phenylalanine; Protoheme; hydrogenphosphate; (R)-Pantothenate; L-proline; Putrescine; Pyridoxine; Raffinose; Riboflavin; Salicin; D-glucitol; sulfate; Spermidine; Stachyose; Succinate; Sucrose; Thiamin; L-threonine; trimethylamine; Trimethylamine N-oxide; Trehalose; L-tryptophan; L-tyrosine; uracil; Urea; L-valine; Xanthine; aldehydo-D-xylose; Zinc.

Genes: SPAR39_RS08860, SPAR39_RS10120, SPAR39_RS06910, SPAR39_RS08635, SPAR39_RS08055, SPAR39_RS08270, SPAR39_RS08130, SPAR39_RS07170, SPAR39_RS10985, SPAR39_RS03285, SPAR39_RS08785, SPAR39_RS11120, SPAR39_RS08250, SPAR39_RS11675, SPAR39_RS06690, SPAR39_RS07320, SPAR39_RS11680, SPAR39_RS07110, SPAR39_RS13710, SPAR39_RS13705, SPAR39_RS07100, SPAR39_RS13560, SPAR39_RS04285, SPAR39_RS05875, SPAR39_RS07645, SPAR39_RS06445, SPAR39_RS12850, SPAR39_RS13000, SPAR39_RS07650, SPAR39_RS12480, SPAR39_RS13190, SPAR39_RS07705, SPAR39_RS09530, SPAR39_RS05815, SPAR39_RS04275, SPAR39_RS13630, SPAR39_RS07020, SPAR39_RS09400, SPAR39_RS04420, SPAR39_RS06810, SPAR39_RS12890, SPAR39_RS03655, SPAR39_RS04310, SPAR39_RS04495, SPAR39_RS05275, SPAR39_RS04260, SPAR39_RS10125, SPAR39_RS04490, SPAR39_RS05270, SPAR39_RS11115, SPAR39_RS13085, SPAR39_RS06735, SPAR39_RS09255, SPAR39_RS04235, SPAR39_RS10130, SPAR39_RS04250, SPAR39_RS05930, SPAR39_RS06105, SPAR39_RS09820, SPAR39_RS04220, SPAR39_RS04305, SPAR39_RS04195, SPAR39_RS04185, SPAR39_RS04230, SPAR39_RS13525, SPAR39_RS08215, SPAR39_RS04610, SPAR39_RS05290, SPAR39_RS04245, SPAR39_RS09260, SPAR39_RS04315, SPAR39_RS12340, SPAR39_RS05265, SPAR39_RS04325, SPAR39_RS04190, SPAR39_RS04215, SPAR39_RS04280, SPAR39_RS09815, SPAR39_RS04265, SPAR39_RS05140, SPAR39_RS10715, SPAR39_RS10540, SPAR39_RS13185, SPAR39_RS04615, SPAR39_RS04205, SPAR39_RS09035, SPAR39_RS04210, SPAR39_RS09005, SPAR39_RS04255, SPAR39_RS10115, SPAR39_RS13755, SPAR39_RS04200, SPAR39_RS04240, SPAR39_RS10560, SPAR39_RS04225, SPAR39_RS04270, SPAR39_RS08225, SPAR39_RS08790, SPAR39_RS06755, SPAR39_RS10195, SPAR39_RS08670, SPAR39_RS05740, SPAR39_RS04320, SPAR39_RS08060, SPAR39_RS12635, SPAR39_RS12185, SPAR39_RS12180

Subsystem: Exchange/demand reaction